A KEGG organism pathway
Organism: Yersinia pestis Shasta (Prokaryotes > Bacteria > Enterobacteria > Yersinia)
The steps and any description are KEGG's general ones. This genome's genes are matched to them by orthology.

Genes:
- holE (BZ15_1767): DNA polymerase III subunit theta [K02345; EC 2.7.7.7]
- dnaQ (BZ15_2482): DNA polymerase III, epsilon subunit [K02342; EC 2.7.7.7]
- dnaE (BZ15_2511): DNA polymerase III [K02337; EC 2.7.7.7]
- dnaE (BZ15_4261): DNA polymerase III [K02337; EC 2.7.7.7]
- dnaX (BZ15_405): DNA polymerase III, subunit gamma and tau [K02343; EC 2.7.7.7]
- holB (BZ15_1947): DNA polymerase III, delta' subunit [K02341; EC 2.7.7.7]
- holA (BZ15_929): DNA polymerase III, delta subunit [K02340; EC 2.7.7.7]
- holD (BZ15_3144): DNA polymerase III subunit psi [K02344; EC 2.7.7.7]
- BZ15_80: DNA polymerase III chi subunit, HolC family protein [K02339; EC 2.7.7.7]
- dnaN (BZ15_3606): DNA polymerase III, beta subunit [K02338; EC 2.7.7.7]
- dnaB (BZ15_3253): replicative DNA helicase [K02314; EC 5.6.2.3]
- dnaG (BZ15_2931): DNA primase [K02316; EC 2.7.7.101]
- ssb (BZ15_3248): single-stranded DNA-binding protein [K03111]
- BZ15_2483: RNase H family protein [K03469; EC 3.1.26.4]
- rnhB (BZ15_2512): ribonuclease HII [K03470; EC 3.1.26.4]
- polA (BZ15_3550): DNA polymerase I [K02335; EC 2.7.7.7]
- BZ15_3527: NAD-dependent DNA ligase adenylation domain protein [K01972; EC 6.5.1.2]
- ligA (BZ15_538): DNA ligase, NAD-dependent [K01972; EC 6.5.1.2]

The pathway described above: DNA replication - Yersinia pestis Shasta
KEGG pathway ypv03030
Class: Genetic Information Processing > Replication and repair

A complex network of interacting proteins and enzymes is required for DNA replication. Generally, DNA replication follows a multistep enzymatic pathway. At the DNA replication fork, a DNA helicase (DnaB or MCM complex) precedes the DNA synthetic machinery and unwinds the duplex parental DNA in cooperation with the SSB or RPA. On the leading strand, replication occurs continuously in a 5 to 3 direction, whereas on the lagging strand, DNA replication occurs discontinuously by synthesis and joining of short Okazaki fragments. In prokaryotes, the leading strand replication apparatus consists of a DNA polymerase (pol III core), a sliding clamp (beta), and a clamp loader (gamma delta complex). The DNA primase (DnaG) is needed to form RNA primers. Normally, during replication of the lagging-strand DNA template, an RNA primer is removed either by an RNase H or by the 5 to 3 exonuclease activity of DNA pol I, and the DNA ligase joins the Okazaki fragments. In eukaryotes, three DNA polymerases (alpha, delta, and epsilon) have been identified. DNA primase forms a permanent complex with DNA polymerase alpha. PCNA and RFC function as a clamp and a clamp loader. FEN 1 and RNase H1 remove the RNA from the Okazaki fragments and DNA ligase I joins the DNA.
